output (mishakula-group/BioEMMA_article): melibiose degradation
Organism: an organism or community that the file does not name
30 reactions and 1 gene.

reaction | equation | compartment | EC | gene rule | PMID
rxn00819_c0: Galactosylglycerol galactohydrolase | H2O + Galactosylglycerol → Glycerol + Galactose | cytosol | 3.2.1.22 | GJPNBCKF_01811 | -
rxn00890_c0: 3-O-alpha-D-Galactosyl-1D-myo-inositol galactohydrolase | H2O + Galactinol → Galactose + L-Inositol | cytosol | 3.2.1.22 | GJPNBCKF_01811 | -
rxn00977_c0: Epimelibiose galactohydrolase | H2O + Epimelibiose → Galactose + D-Mannose | cytosol | 3.2.1.22 | GJPNBCKF_01811 | -
rxn02093_c0: Melibiitol galactohydrolase | H2O + Melibiitol → Sorbitol + Galactose | cytosol | 3.2.1.22 | GJPNBCKF_01811 | -
rxn02596_c0: a-galactosidase (stachyose) | H2O + Stachyose → Galactose + Melitose | cytosol | 3.2.1.22 | GJPNBCKF_01811 | -
rxn00818_c0: Raffinose galactohydrolase | H2O + Melitose → Sucrose + Galactose | cytosol | 3.2.1.22 | GJPNBCKF_01811 | -
rxn15140_c0: Raffinose galactohydrolase | H2O + Melitose → Sucrose + beta D-Galactose | cytosol | 3.2.1.22 | GJPNBCKF_01811 | -
rxn15141_c0: Raffinose galactohydrolase | H2O + Melitose → Sucrose + alpha-D-Galactose | cytosol | 3.2.1.22 | GJPNBCKF_01811 | -
rxn02822_c0: alpha-galactosidase, putative / melibiase, putative / alpha-D-galactoside galactohydrolase, putative | H2O + Digalactosylceramide ⇌ Galactose + Cerebroside | cytosol | 3.2.1.22 | GJPNBCKF_01811 | -
rxn06701_c0: alpha-galactosidase, putative / melibiase, putative / alpha-D-galactoside galactohydrolase, putative | H2O + DGDG ⇌ Galactose + MGDG | cytosol | 3.2.1.22 | GJPNBCKF_01811 | -
rxn03838_c0: rxn03838 | H2O + Manninotriose → Galactose + Melibiose | cytosol | 3.2.1.22 | GJPNBCKF_01811 | -
rxn00817_c0: melibiose galactohydrolase | H2O + Melibiose → D-Glucose + Galactose | cytosol | 3.2.1.22 | GJPNBCKF_01811 | -
rxn15138_c0: alpha-D-galactosidase | H2O + Melibiose → beta-D-Glucose + alpha-D-Galactose | cytosol | 3.2.1.22 | GJPNBCKF_01811 | -
rxn15139_c0: melibiose galactohydrolase | H2O + Melibiose → ALPHA-D-GLUCOSE + alpha-D-Galactose | cytosol | 3.2.1.22 | GJPNBCKF_01811 | -
rxn11587_c0: Digalactosylceramide galactohydrolase | H2O + Digalactosylceramide → Galactose + Cerebroside | cytosol | 3.2.1.22 | GJPNBCKF_01811 | -
rxn11609_c0: Digalactosyl-diacylglycerol galactohydrolase | H2O + DGDG → Galactose + MGDG | cytosol | 3.2.1.22 | GJPNBCKF_01811 | -
rxn15142_c0: Galactosylglycerol galactohydrolase | H2O + Galactosylglycerol → Glycerol + beta D-Galactose | cytosol | 3.2.1.22 | GJPNBCKF_01811 | -
rxn15143_c0: Galactosylglycerol galactohydrolase | H2O + Galactosylglycerol → Glycerol + alpha-D-Galactose | cytosol | 3.2.1.22 | GJPNBCKF_01811 | -
rxn15152_c0: 1-alpha-D-Galactosyl-myo-inositol galactohydrolase | H2O + Galactinol → L-Inositol + beta D-Galactose | cytosol | 3.2.1.22 | GJPNBCKF_01811 | -
rxn15153_c0: 1-alpha-D-Galactosyl-myo-inositol galactohydrolase | H2O + Galactinol → L-Inositol + alpha-D-Galactose | cytosol | 3.2.1.22 | GJPNBCKF_01811 | -
rxn15179_c0: Epimelibiose galactohydrolase | H2O + Epimelibiose → alpha-D-Galactose + ALPHA-D-MANNOSE | cytosol | 3.2.1.22 | GJPNBCKF_01811 | -
rxn15379_c0: Melibiitol galactohydrolase | H2O + Melibiitol → Sorbitol + beta D-Galactose | cytosol | 3.2.1.22 | GJPNBCKF_01811 | -
rxn15380_c0: Melibiitol galactohydrolase | H2O + Melibiitol → Sorbitol + alpha-D-Galactose | cytosol | 3.2.1.22 | GJPNBCKF_01811 | -
rxn15417_c0: R03634 | H2O + Stachyose → Melitose + beta D-Galactose | cytosol | 3.2.1.22 | GJPNBCKF_01811 | -
rxn15418_c0: R03634 | H2O + Stachyose → Melitose + alpha-D-Galactose | cytosol | 3.2.1.22 | GJPNBCKF_01811 | -
rxn15444_c0: Digalactosylceramide galactohydrolase | H2O + Digalactosylceramide → beta D-Galactose + Cerebroside | cytosol | 3.2.1.22 | GJPNBCKF_01811 | -
rxn15445_c0: Digalactosylceramide galactohydrolase | H2O + Digalactosylceramide → Cerebroside + alpha-D-Galactose | cytosol | 3.2.1.22 | GJPNBCKF_01811 | -
rxn15468_c0: Digalactosyl-diacylglycerol galactohydrolase | H2O + 2,3-Di-O-acyl-1-O-(6-O-alpha-D-galactosyl-beta-D-galactosyl)-D- glycerol → beta D-Galactose + MGDG | cytosol | 3.2.1.22 | GJPNBCKF_01811 | -
rxn15469_c0: Digalactosyl-diacylglycerol galactohydrolase | H2O + 2,3-Di-O-acyl-1-O-(6-O-alpha-D-galactosyl-beta-D-galactosyl)-D- glycerol → MGDG + alpha-D-Galactose | cytosol | 3.2.1.22 | GJPNBCKF_01811 | -
rxn15541_c0: R05549 | H2O + Manninotriose → Melibiose + alpha-D-Galactose | cytosol | 3.2.1.22 | GJPNBCKF_01811 | -